Tyrosine, Tryptophan, and Phenylalanine Metabolism in Microbacterium oleivorans NBRC 103075
Subsystem of EMBL GEMs Microbacterium oleivorans NBRC 103075, a genome-scale metabolic model of Microbacterium oleivorans NBRC 103075. It holds 19 reactions and 20 genes.
The model file names no subsystems; reactions are grouped by the subsystem or pathway that their identifiers have in BiGG, VMH, KEGG or MetaCyc, so a group may be only a fragment of its pathway.

reaction | equation | compartment | EC | gene rule | PMID
DDPA: 3-deoxy-D-arabino-heptulosonate 7-phosphate synthetase | D-Erythrose 4-phosphate + H2O + Phosphoenolpyruvate => 2-Dehydro-3-deoxy-D-arabino-heptonate 7-phosphate + Phosphate | cytosol | 2.5.1.54 | BWL13_RS05090 | -
DHQS: 3-dehydroquinate synthase | 2-Dehydro-3-deoxy-D-arabino-heptonate 7-phosphate => 3-Dehydroquinate + Phosphate | cytosol | 4.2.3.4 | WP_036308948.1 | -
DHQTi: 3-dehydroquinate dehydratase, irreversible | 3-Dehydroquinate => 3-Dehydroshikimate + H2O | cytosol | 4.2.1.10 | aroQ | -
SHK3Dr: Shikimate dehydrogenase | 3-Dehydroshikimate + H+ + Nicotinamide adenine dinucleotide phosphate - reduced <=> Nicotinamide adenine dinucleotide phosphate + Shikimate | cytosol | 1.1.1.282 | WP_081416916.1 | -
SHKK: Shikimate kinase | ATP + Shikimate => ADP + H+ + Shikimate 5-phosphate | cytosol | 2.7.1.71 | BWL13_RS06840 | -
PSCVT: 3-phosphoshikimate 1-carboxyvinyltransferase | Phosphoenolpyruvate + Shikimate 5-phosphate <=> 5-O-(1-Carboxyvinyl)-3-phosphoshikimate + Phosphate | cytosol | 2.5.1.19 | WP_036312656.1 | -
CHORS: Chorismate synthase | 5-O-(1-Carboxyvinyl)-3-phosphoshikimate => Chorismate + Phosphate | cytosol | 4.2.3.5 | WP_036308946.1 | -
ANS: Anthranilate synthase | Chorismate + L-Glutamine => Anthranilate + L-Glutamate + H+ + Pyruvate | cytosol | 4.1.3.27 | BWL13_RS01400 or WP_060916294.1 | -
ANPRT: Anthranilate phosphoribosyltransferase | Anthranilate + 5-Phospho-alpha-D-ribose 1-diphosphate => Diphosphate + N-(5-Phospho-D-ribosyl)anthranilate | cytosol | 2.4.2.18 | WP_036308537.1 | -
PRAIi: Phosphoribosylanthranilate isomerase (irreversible) | N-(5-Phospho-D-ribosyl)anthranilate => 1-(2-Carboxyphenylamino)-1-deoxy-D-ribulose 5-phosphate | cytosol | 5.3.1.24 | priA | -
IGPS: Indole-3-glycerol-phosphate synthase | 1-(2-Carboxyphenylamino)-1-deoxy-D-ribulose 5-phosphate + H+ => C'-(3-Indolyl)-glycerol 3-phosphate + CO2 + H2O | cytosol | 4.1.1.48 | trpC | -
TRPS1: Tryptophan synthase (indoleglycerol phosphate) | C'-(3-Indolyl)-glycerol 3-phosphate + L-Serine => Glyceraldehyde 3-phosphate + H2O + L-Tryptophan | cytosol | 4.2.1.20 | trpB and WP_060915230.1 | -
TRPS3: Tryptophan synthase (indoleglycerol phosphate) | C'-(3-Indolyl)-glycerol 3-phosphate => Glyceraldehyde 3-phosphate + Indole | cytosol | 4.2.1.20 | trpB and WP_060915230.1 | -
TRPS2: Tryptophan synthase (indole) | Indole + L-Serine => H2O + L-Tryptophan | cytosol | 4.2.1.20 | trpB and WP_060915230.1 | -
PHETA1: Phenylalanine transaminase | 2-Oxoglutarate + L-Phenylalanine <=> L-Glutamate + Phenylpyruvate | cytosol | 2.6.1.9 | yczR or WP_060915537.1 or WP_060916026.1 | -
TYRTA: Tyrosine transaminase | 2-Oxoglutarate + L-Tyrosine <=> 3-(4-Hydroxyphenyl)pyruvate + L-Glutamate | cytosol | 2.6.1.1, 2.6.1.5, 2.6.1.57 | yczR or WP_060915537.1 or WP_060916026.1 | -
CHORM: Chorismate mutase | Chorismate => Prephenate | cytosol | 5.4.99.5 | BWL13_RS00345 | -
PPND: Prephenate dehydrogenase | Nicotinamide adenine dinucleotide + Prephenate => 3-(4-Hydroxyphenyl)pyruvate + CO2 + Nicotinamide adenine dinucleotide - reduced | cytosol | 1.3.1.12 | BWL13_RS04910 or BWL13_RS00345 | -
PPNDH: Prephenate dehydratase | H+ + Prephenate => CO2 + H2O + Phenylpyruvate | cytosol | 4.2.1.91 | pheA | -